Lactobacillus casei strain HZ-1 (Tjmoutinho/Lactobacillus): Tryptophan metabolism
Organism: Lacticaseibacillus casei
3 reactions and 2 genes.
The model file names no subsystems; reactions are grouped by the subsystem or pathway that their identifiers have in BiGG, VMH, KEGG or MetaCyc, so a group may be only a fragment of its pathway.

reaction | equation | compartment | EC | gene rule | PMID
rxn03366 | H2O + NADP + 5-(2'-Formylethyl)-4,6-dihydroxypicolinate <-> NADPH + 2 H+ + 5-(2'-Carboxyethyl)-4,6-dihydroxypicolinate | cytosol | 1.2.1.- | 1582__SBML_DOTYSBML_DOT__peg_._1480 | -
rxn03365 | H2O + NAD + 5-(2'-Formylethyl)-4,6-dihydroxypicolinate <-> NADH + 2 H+ + 5-(2'-Carboxyethyl)-4,6-dihydroxypicolinate | cytosol | 1.2.1.- | 1582__SBML_DOTYSBML_DOT__peg_._1480 | -
2-oxoadipate dehydrogenase complex | NAD + CoA + H+ + 2-Oxoadipate <-> NADH + CO2 + Glutaryl-CoA | cytosol | 1.2.4.2, 1.8.1.4, 2.3.1.61 | 1582__SBML_DOTYSBML_DOT__peg_._1696 | -

Genes: 1582__SBML_DOTYSBML_DOT__peg_._1480, 1582__SBML_DOTYSBML_DOT__peg_._1696